Alternate Carbon Metabolism in Segatella copri DSM 18205
Subsystem of Prevotella copri CB7 DSM 18205 (maitevs/proyecto_redes), a genome-scale metabolic model of Segatella copri DSM 18205. It holds 43 reactions and 84 genes.
The model file names no subsystems; reactions are grouped by the subsystem or pathway that their identifiers have in BiGG, VMH, KEGG or MetaCyc, so a group may be only a fragment of its pathway.

reaction | equation | compartment | EC | gene rule | PMID
ARAI: L-arabinose isomerase | L-arabinose ⇌ L-Ribulose | cytosol | 5.3.1.4, 5.3.1.5 | 537011.5.peg.2549 or 537011.5.peg.3171 | -
RBK_L1: L-ribulokinase (L-ribulose) | ATP-energy + L-Ribulose → ADP + H+ + L-Ribulose 5-phosphate | cytosol | 2.7.1.16 | 537011.5.peg.2550 or 537011.5.peg.3172 | -
RBP4E: L-ribulose-phosphate 4-epimerase | L-Ribulose 5-phosphate ⇌ D-xylulose 5-phosphate(2-) | cytosol | 5.1.3.4 | 537011.5.peg.2548 or 537011.5.peg.3170 | -
FFSD: Beta-fructofuranosidase | H2O + Sucrose 6-phosphate → D-Fructose + D-Glucose 6-phosphate | cytosol | 3.2.1.26 | 537011.5.peg.5184 or 537011.5.peg.5189 or 537011.5.peg.528 or 537011.5.peg.533 | -
HEX7: Hexokinase (D-Fructose:ATP) | ATP-energy + D-Fructose → ADP + D-Fructose 6-phosphate + H+ | cytosol | 2.7.1.1, 2.7.1.4 | 537011.5.peg.5008 or 537011.5.peg.5191 or 537011.5.peg.535 or 537011.5.peg.932 | -
PGMT: Phosphoglucomutase | D-Glucose 1-phosphate ⇌ D-Glucose 6-phosphate | cytosol | 5.4.2.2, 5.4.2.5, 5.4.2.8 | 537011.5.peg.2433 or 537011.5.peg.3307 | -
GALS3: A-galactosidase (melibiose) | H2O + Melibiose → D-Galactose + D-glucose | cytosol | 3.2.1.22 | 537011.5.peg.2211 and 537011.5.peg.3813 | -
LACZ: B-galactosidase | H2O + Lactose → D-Galactose + D-glucose | cytosol | 3.2.1.108, 3.2.1.23 | (537011.5.peg.1605 and 537011.5.peg.5411) or 537011.5.peg.1902 or (537011.5.peg.2251 and 537011.5.peg.3853 and 537011.5.peg.5267) or (537011.5.peg.2311 and 537011.5.peg.3913) or 537011.5.peg.3951 or 537011.5.peg.4209 or 537011.5.peg.470 or 537011.5.peg.946 | -
XYLI1: Xylose isomerase | Aldehydo-D-xylose ⇌ D-xylulose | cytosol | 5.3.1.5 | - | -
XYLK: Xylulokinase | ATP-energy + D-xylulose → ADP + H+ + D-xylulose 5-phosphate(2-) | cytosol | 2.7.1.17 | 537011.5.peg.2049 or 537011.5.peg.5053 | -
SUCR: Sucrose hydrolyzing enzyme | H2O + Sucrose → D-Fructose + D-glucose | cytosol | 2.4.1.10, 2.4.1.4, 2.4.1.9 | - | -
A5PISO: Arabinose-5-phosphate isomerase | D-ribulose 5-phosphate(2-) ⇌ D-Arabinose 5-phosphate | cytosol | 5.3.1.13 | 537011.5.peg.1099 or 537011.5.peg.2832 | -
ALCD19: Alcohol dehydrogenase (glycerol) | D-Glyceraldehyde + H+ + NADH ⇌ Glycerol + NAD+ | cytosol | 1.1.1.21, 1.1.1.72 | 537011.5.peg.1219 and 537011.5.peg.4729 | -
G3PD2: Glycerol-3-phosphate dehydrogenase (NADP) | Glycerol 3-phosphate + NADP+ → Dihydroxyacetone phosphate + H+ + NADPH | cytosol | 1.1.1.94 | 537011.5.peg.3540 or 537011.5.peg.41 | -
ALKP: Alkaline Phosphatase | Dihydroxyacetone phosphate + H2O → Glycerone + phosphate | cytosol | 3.1.3, 3.1.3.1, 3.1.3.2 | 537011.5.peg.5254 or 537011.5.peg.959 | -
RMPA: Rhamnulose-1-phosphate aldolase | L-Rhamnulose 1-phosphate ⇌ Dihydroxyacetone phosphate + (S)-lactaldehyde | cytosol | 4.1.2.19 | 537011.5.peg.4451 or 537011.5.peg.670 | -
LCARS: Lacaldehyde reductase (S-propane-1,2-diol forming) | H+ + (S)-lactaldehyde + NADH ⇌ (S)-propane-1,2-diol + NAD+ | cytosol | 1.1.1.77 | - | -
PMANM: Phosphomannomutase | D-Mannose 1-phosphate ⇌ D-Mannose 6-phosphate | cytosol | 5.4.2.8 | 537011.5.peg.4107 or 537011.5.peg.571 | -
UDPG4E: UDPglucose 4-Epimerase | UDPglucose ⇌ UDP-D-galactose(2-) | cytosol | 5.1.3.2 | 537011.5.peg.2038 or 537011.5.peg.5045 | -
UGLT: UDPglucose-Hexose-1-Phosphate Uridylyltransferase | D-galactopyranose 1-phosphate + UDPglucose ⇌ D-Glucose 1-phosphate + UDP-D-galactose(2-) | cytosol | 2.7.7.12 | - | -
ALTRH: Altronate hydrolase | D-Altronate → 2-Dehydro-3-deoxy-D-gluconate + H2O | cytosol | 4.2.1.7 | 537011.5.peg.2181 or 537011.5.peg.3007 | -
DDGLK: 2-dehydro-3-deoxygluconokinase | 2-Dehydro-3-deoxy-D-gluconate + ATP-energy → 2-Dehydro-3-deoxy-D-gluconate 6-phosphate + ADP + H+ | cytosol | 2.7.1.178, 2.7.1.45 | 537011.5.peg.2183 or 537011.5.peg.2230 or 537011.5.peg.3009 or 537011.5.peg.3832 | -
AMALT1: Amylomaltase (maltotriose) | Maltose + Maltotriose → D-glucose + Maltotetraose | cytosol | 2.4.1.25 | 537011.5.peg.1896 or 537011.5.peg.4648 | -
AMALT2: Amylomaltase (maltotetraose) | Maltose + Maltotetraose → D-glucose + Maltopentaose | cytosol | 2.4.1.25 | 537011.5.peg.1896 or 537011.5.peg.4648 | -
AMALT3: Amylomaltase (maltopentaose) | Maltose + Maltopentaose → D-glucose + Maltohexaose | cytosol | 2.4.1.25 | 537011.5.peg.1896 or 537011.5.peg.4648 | -
AMALT4: Amylomaltase (maltohexaose) | Maltose + Maltohexaose → D-glucose + Maltoheptaose | cytosol | 2.4.1.25 | 537011.5.peg.1896 or 537011.5.peg.4648 | -
G6PDA: Glucosamine-6-Phosphate Deaminase | D-Glucosamine 6-phosphate + H2O → D-Fructose 6-phosphate + Ammonium | cytosol | 3.5.99.6 | 537011.5.peg.4375 or 537011.5.peg.4510 or 537011.5.peg.642 or 537011.5.peg.771 | -
GUI1: Glucuronate isomerase (D-glucuronate) | D-glucuronate ⇌ D-Fructuronate | cytosol | 5.3.1.12 | 537011.5.peg.2525 or 537011.5.peg.3145 | -
MANAO: Mannonate oxidoreductase | D-Mannonate + NAD+ ⇌ D-Fructuronate + H+ + NADH | cytosol | 1.1.1.57 | 537011.5.peg.296 or 537011.5.peg.4025 | -
GUI2: Glucuronate isomerase (D-galacturonate) | D-Galacturonate ⇌ D-Tagaturonate | cytosol | 5.3.1.12 | 537011.5.peg.2525 or 537011.5.peg.3145 | -
TAGURr: Tagaturonate reductase | D-Altronate + NAD+ ⇌ H+ + NADH + D-Tagaturonate | cytosol | 1.1.1.58 | 537011.5.peg.210 or 537011.5.peg.2878 | -
MNNH: D-mannonate hydrolyase | D-Mannonate → 2-Dehydro-3-deoxy-D-gluconate + H2O | cytosol | 4.2.1.8 | 537011.5.peg.295 or 537011.5.peg.4024 | -
OBTFL: 2-Oxobutanoate formate lyase | 2-Oxobutanoate + CoA → Formate + Propionyl-CoA | cytosol | 2.3.1, 2.3.1.54 | 537011.5.peg.1047 or 537011.5.peg.3360 | -
PTA2: Phosphate acetyltransferase | phosphate + Propionyl-CoA → CoA + Propanoyl phosphate | cytosol | 2.3.1.222, 2.3.1.8 | 537011.5.peg.2232 and 537011.5.peg.3834 | -
PPAKr: Propionate kinase | ADP + Propanoyl phosphate ⇌ ATP-energy + Propionate | cytosol | 2.7.2.15 | 537011.5.peg.2231 and 537011.5.peg.3833 | -
PFK_2: Phosphofructokinase | ATP-energy + D-Tagatose 6-phosphate → ADP + H+ + D-Tagatose 1,6-biphosphate | cytosol | 2.7.1.11, 2.7.1.144, 2.7.1.56 | 537011.5.peg.2349 or 537011.5.peg.3241 | -
RBK: Ribokinase | ATP-energy + D-ribose → ADP + H+ + Alpha-D-ribose 5-phosphate | cytosol | 2.7.1.15 | 537011.5.peg.1586 or 537011.5.peg.4228 | -
DRBK: Deoxyribokinase | ATP-energy + 2-deoxy-D-ribose → 2-deoxy-D-ribose 5-phosphate(2-) + ADP + H+ | cytosol | 2.7.1.15 | 537011.5.peg.1586 or 537011.5.peg.4228 | -
RMK: Rhamnulokinase | ATP-energy + L-Rhamnulose → ADP + H+ + L-Rhamnulose 1-phosphate | cytosol | 2.7.1.5 | 537011.5.peg.4448 or 537011.5.peg.667 | -
PGLYCP: Phosphoglycolate Phosphatase | 2-phosphonatoglycolate(3-) + H2O → Glycolate + phosphate | cytosol | 3.1.3.18 | 537011.5.peg.2053 or 537011.5.peg.5057 | -
RMI: L-rhamnose isomerase | L-Rhamnose ⇌ L-Rhamnulose | cytosol | 5.3.1.14 | 537011.5.peg.4449 or 537011.5.peg.668 | -
MME: Methylmalonyl-CoA epimerase | (R)-methylmalonyl-CoA(5-) ⇌ (S)-Methylmalonyl Coenzyme A | cytosol | 5.1.99.1 | - | -
MMCD: Methylmalonyl Coenzyme A Decarboxylase | H+ + (S)-Methylmalonyl Coenzyme A → CO2 + Propionyl-CoA | cytosol | 4.1.1.41, 4.1.1.9 | 537011.5.peg.2395 or 537011.5.peg.3269 | -